Lysine biosynthesis in Olsenella sp. An290
Subsystem of 1965625.0 (lanl/friendlyNets), a genome-scale metabolic model of Olsenella sp. An290. It holds 13 reactions and 8 genes.
The model file names no subsystems; reactions are grouped by the subsystem or pathway that their identifiers have in BiGG, VMH, KEGG or MetaCyc, so a group may be only a fragment of its pathway.

1. N-Succinyl-LL-2,6-diaminoheptanedioate amidohydrolase (rxn01973_c0), EC 3.5.1.18
   N-Succinyl-L-2,6-diaminopimelate + H2O ⇌ Succinate + LL-2,6-Diaminopimelate  (cytosol)
   Genes: WP_087323046.1

2. N6-Acetyl-LL-2,6-diaminoheptanedioate amidohydrolase (rxn01972_c0), EC 3.5.1.47
   N-acetyl-LL-2,6-diaminopimelate + H2O ⇌ LL-2,6-Diaminopimelate + Acetate  (cytosol)
   Genes: WP_087320472.1

3. LL-2,6-Diaminoheptanedioate 2-epimerase (rxn01974_c0), EC 5.1.1.7
   LL-2,6-Diaminopimelate → meso-2,6-Diaminopimelate  (cytosol)

4. UDP-N-acetylmuramoyl-L-alanyl-D-glutamate:(L)-meso-2,6-diaminoheptanedioate gamma-ligase (ADP-forming) (rxn02011_c0), EC 6.3.2.13
   meso-2,6-Diaminopimelate + UDP-N-acetylmuramoyl-L-alanyl-D-glutamate + ATP → UDP-N-acetylmuramoyl-L-alanyl-D-gamma-glutamyl-meso-2-6-diaminopimelate + ADP + Phosphate + H+  (cytosol)
   Genes: WP_087319505.1

5. UDP-N-acetylmuramoyl-L-alanyl-D-glutamyl-meso-2,6-diaminoheptanedioate:D-alanyl-D-alanine ligase(ADP-forming) (rxn03164_c0), EC 6.3.2.10, 6.3.2.15
   ATP + Ala-Ala + UDP-N-acetylmuramoyl-L-alanyl-D-gamma-glutamyl-meso-2-6-diaminopimelate → ADP + Phosphate + H+ + UDP-N-acetylmuramoyl-L-alanyl-D-glutamyl-6-carboxy-L-lysyl-D-alanyl- D-alanine  (cytosol)
   Genes: WP_087321662.1

6. meso-2,6-diaminoheptanedioate carboxy-lyase (L-lysine-forming) (rxn00313_c0), EC 4.1.1.20
   H+ + meso-2,6-Diaminopimelate → L-Lysine + CO2  (cytosol)
   Genes: WP_087321763.1

7. L-aspartate-4-semialdehyde hydro-lyase [adding pyruvate and cyclizing; (2S,4S)-4-hydroxy-2,3,4,5-tetrahydrodipicolinate-forming] (rxn40037_c0), EC 4.3.3.7
   Pyruvate + L-Aspartate4-semialdehyde ⇌ (2S,4S)-4-Hydroxy-2,3,4,5-tetrahydrodipicolinate + H2O + H+  (cytosol)
   Genes: WP_204205514.1

8. 2,3,4,5-tetrahydrodipicolinate:NADP+ 4-oxidoreductase (rxn39452_c0)
   H2O + NADP + tetrahydrodipicolinate ⇌ NADPH + H+ + (2S,4S)-4-Hydroxy-2,3,4,5-tetrahydrodipicolinate  (cytosol)
   Genes: WP_087321761.1

9. 2,3,4,5-tetrahydrodipicolinate:NAD+ 4-oxidoreductase (rxn39451_c0), EC 1.17.1.8
   H2O + NAD + tetrahydrodipicolinate ⇌ NADH + H+ + (2S,4S)-4-Hydroxy-2,3,4,5-tetrahydrodipicolinate  (cytosol)
   Genes: WP_087321761.1

10. rxn03012 (rxn03012_c0), EC 3.5.99.-
   L-2-Amino-6-oxopimelate → H2O + H+ + tetrahydrodipicolinate  (cytosol)

11. Acetyl-CoA:L-2,3,4,5-tetrahydrodipicolinate N2-acetyltransferase (rxn03030_c0), EC 2.3.1.89
   tetrahydrodipicolinate + H2O + Acetyl-CoA → L-2-Acetamido-6-oxopimelate + CoA  (cytosol)
   Genes: WP_087321760.1

12. Acetyl-L,L-diaminopimelate aminotransferase (rxn03086_c0), EC 2.6.1.-
   L-Glutamate + L-2-Acetamido-6-oxopimelate → 2-Oxoglutarate + N-acetyl-LL-2,6-diaminopimelate  (cytosol)

13. 2,3,4,5-Tetrahydrodipicolinate:NADP+ oxidoreductase (rxn02929_c0), EC 1.3.1.26
   NADP + tetrahydrodipicolinate ⇌ NADPH + H+ + Dihydrodipicolinate  (cytosol)
   Genes: WP_087321761.1

Genes: WP_087321760.1, WP_087320472.1, WP_087319505.1, WP_087321763.1, WP_087321662.1, WP_087321761.1, WP_087323046.1, WP_204205514.1